ecModel (SysBioChalmers/EnzymeConstrained_humanModels): Protein degradation (part 2 of 2)
Organism: Homo sapiens
79 reactions and 16 genes.

- 1.7806e-06 prot_O60911 [extracellular] + pmet_HMR_5274 [lysosome] → 203 ADP [lysosome] + 30 alanine [lysosome] + 9 arginine [lysosome] + 21 asparagine [lysosome] + 25 aspartate [lysosome] + 12 cysteine [lysosome] + 25 glutamate [lysosome] + 17 glutamine [lysosome] + 31 glycine [lysosome] + 13 histidine [lysosome] + 18 isoleucine [lysosome] + 31 leucine [lysosome] + 35 lysine [lysosome] + 5 methionine [lysosome] + 8 phenylalanine [lysosome] + 203 Pi [lysosome] + 21 proline [lysosome] + 18 serine [lysosome] + 22 threonine [lysosome] + 8 tryptophan [lysosome] + 21 tyrosine [lysosome] + 36 valine [lysosome]. (No8), encoded by CTSV.
- 3.0525e-06 prot_P43235 [extracellular] + pmet_HMR_5274 [lysosome] → 203 ADP [lysosome] + 30 alanine [lysosome] + 9 arginine [lysosome] + 21 asparagine [lysosome] + 25 aspartate [lysosome] + 12 cysteine [lysosome] + 25 glutamate [lysosome] + 17 glutamine [lysosome] + 31 glycine [lysosome] + 13 histidine [lysosome] + 18 isoleucine [lysosome] + 31 leucine [lysosome] + 35 lysine [lysosome] + 5 methionine [lysosome] + 8 phenylalanine [lysosome] + 203 Pi [lysosome] + 21 proline [lysosome] + 18 serine [lysosome] + 22 threonine [lysosome] + 8 tryptophan [lysosome] + 21 tyrosine [lysosome] + 36 valine [lysosome]. (No9), encoded by CTSK.
- 6.3131e-06 prot_P25774 [extracellular] + pmet_HMR_5274 [lysosome] → 203 ADP [lysosome] + 30 alanine [lysosome] + 9 arginine [lysosome] + 21 asparagine [lysosome] + 25 aspartate [lysosome] + 12 cysteine [lysosome] + 25 glutamate [lysosome] + 17 glutamine [lysosome] + 31 glycine [lysosome] + 13 histidine [lysosome] + 18 isoleucine [lysosome] + 31 leucine [lysosome] + 35 lysine [lysosome] + 5 methionine [lysosome] + 8 phenylalanine [lysosome] + 203 Pi [lysosome] + 21 proline [lysosome] + 18 serine [lysosome] + 22 threonine [lysosome] + 8 tryptophan [lysosome] + 21 tyrosine [lysosome] + 36 valine [lysosome]. (No10), encoded by CTSS.
- 7.6313e-07 prot_P07858 [extracellular] + pmet_HMR_5274 [lysosome] → 203 ADP [lysosome] + 30 alanine [lysosome] + 9 arginine [lysosome] + 21 asparagine [lysosome] + 25 aspartate [lysosome] + 12 cysteine [lysosome] + 25 glutamate [lysosome] + 17 glutamine [lysosome] + 31 glycine [lysosome] + 13 histidine [lysosome] + 18 isoleucine [lysosome] + 31 leucine [lysosome] + 35 lysine [lysosome] + 5 methionine [lysosome] + 8 phenylalanine [lysosome] + 203 Pi [lysosome] + 21 proline [lysosome] + 18 serine [lysosome] + 22 threonine [lysosome] + 8 tryptophan [lysosome] + 21 tyrosine [lysosome] + 36 valine [lysosome]. (No11), encoded by CTSB.
- 6.6677e-06 prot_O14773 [extracellular] + pmet_HMR_5274 [lysosome] → 203 ADP [lysosome] + 30 alanine [lysosome] + 9 arginine [lysosome] + 21 asparagine [lysosome] + 25 aspartate [lysosome] + 12 cysteine [lysosome] + 25 glutamate [lysosome] + 17 glutamine [lysosome] + 31 glycine [lysosome] + 13 histidine [lysosome] + 18 isoleucine [lysosome] + 31 leucine [lysosome] + 35 lysine [lysosome] + 5 methionine [lysosome] + 8 phenylalanine [lysosome] + 203 Pi [lysosome] + 21 proline [lysosome] + 18 serine [lysosome] + 22 threonine [lysosome] + 8 tryptophan [lysosome] + 21 tyrosine [lysosome] + 36 valine [lysosome]. (No12), encoded by TPP1.
- 9.5785e-05 prot_Q9UBX1 [extracellular] + pmet_HMR_5274 [lysosome] → 203 ADP [lysosome] + 30 alanine [lysosome] + 9 arginine [lysosome] + 21 asparagine [lysosome] + 25 aspartate [lysosome] + 12 cysteine [lysosome] + 25 glutamate [lysosome] + 17 glutamine [lysosome] + 31 glycine [lysosome] + 13 histidine [lysosome] + 18 isoleucine [lysosome] + 31 leucine [lysosome] + 35 lysine [lysosome] + 5 methionine [lysosome] + 8 phenylalanine [lysosome] + 203 Pi [lysosome] + 21 proline [lysosome] + 18 serine [lysosome] + 22 threonine [lysosome] + 8 tryptophan [lysosome] + 21 tyrosine [lysosome] + 36 valine [lysosome]. (No13), encoded by CTSF.
- 7.6313e-07 prot_P43234 [extracellular] + pmet_HMR_5274 [lysosome] → 203 ADP [lysosome] + 30 alanine [lysosome] + 9 arginine [lysosome] + 21 asparagine [lysosome] + 25 aspartate [lysosome] + 12 cysteine [lysosome] + 25 glutamate [lysosome] + 17 glutamine [lysosome] + 31 glycine [lysosome] + 13 histidine [lysosome] + 18 isoleucine [lysosome] + 31 leucine [lysosome] + 35 lysine [lysosome] + 5 methionine [lysosome] + 8 phenylalanine [lysosome] + 203 Pi [lysosome] + 21 proline [lysosome] + 18 serine [lysosome] + 22 threonine [lysosome] + 8 tryptophan [lysosome] + 21 tyrosine [lysosome] + 36 valine [lysosome]. (No14), encoded by CTSO.
- apoE + 158 ATP + 158 H2O → pmet_HMR_5282 in the lysosome. (arm), encoded by CTSA or LGMN or CTSZ or CTSH or CTSC or CTSD or CTSL or CTSV or CTSK or CTSS or CTSB or TPP1 or CTSF or CTSO.
- 1.5632e-07 prot_P10619 [extracellular] + pmet_HMR_5282 [lysosome] → 158 ADP [lysosome] + 39 alanine [lysosome] + 34 arginine [lysosome] + asparagine [lysosome] + 11 aspartate [lysosome] + 2 cysteine [lysosome] + 40 glutamate [lysosome] + 32 glutamine [lysosome] + 18 glycine [lysosome] + 2 histidine [lysosome] + 2 isoleucine [lysosome] + 41 leucine [lysosome] + 13 lysine [lysosome] + 8 methionine [lysosome] + 4 phenylalanine [lysosome] + 158 Pi [lysosome] + 8 proline [lysosome] + 14 serine [lysosome] + 12 threonine [lysosome] + 8 tryptophan [lysosome] + 4 tyrosine [lysosome] + 24 valine [lysosome]. (No1), encoded by CTSA.
- 6.0386e-06 prot_Q99538 [extracellular] + pmet_HMR_5282 [lysosome] → 158 ADP [lysosome] + 39 alanine [lysosome] + 34 arginine [lysosome] + asparagine [lysosome] + 11 aspartate [lysosome] + 2 cysteine [lysosome] + 40 glutamate [lysosome] + 32 glutamine [lysosome] + 18 glycine [lysosome] + 2 histidine [lysosome] + 2 isoleucine [lysosome] + 41 leucine [lysosome] + 13 lysine [lysosome] + 8 methionine [lysosome] + 4 phenylalanine [lysosome] + 158 Pi [lysosome] + 8 proline [lysosome] + 14 serine [lysosome] + 12 threonine [lysosome] + 8 tryptophan [lysosome] + 4 tyrosine [lysosome] + 24 valine [lysosome]. (No2), encoded by LGMN.
- 4.5687e-05 prot_Q9UBR2 [extracellular] + pmet_HMR_5282 [lysosome] → 158 ADP [lysosome] + 39 alanine [lysosome] + 34 arginine [lysosome] + asparagine [lysosome] + 11 aspartate [lysosome] + 2 cysteine [lysosome] + 40 glutamate [lysosome] + 32 glutamine [lysosome] + 18 glycine [lysosome] + 2 histidine [lysosome] + 2 isoleucine [lysosome] + 41 leucine [lysosome] + 13 lysine [lysosome] + 8 methionine [lysosome] + 4 phenylalanine [lysosome] + 158 Pi [lysosome] + 8 proline [lysosome] + 14 serine [lysosome] + 12 threonine [lysosome] + 8 tryptophan [lysosome] + 4 tyrosine [lysosome] + 24 valine [lysosome]. (No3), encoded by CTSZ.
- 0.00010979 prot_P09668 [extracellular] + pmet_HMR_5282 [lysosome] → 158 ADP [lysosome] + 39 alanine [lysosome] + 34 arginine [lysosome] + asparagine [lysosome] + 11 aspartate [lysosome] + 2 cysteine [lysosome] + 40 glutamate [lysosome] + 32 glutamine [lysosome] + 18 glycine [lysosome] + 2 histidine [lysosome] + 2 isoleucine [lysosome] + 41 leucine [lysosome] + 13 lysine [lysosome] + 8 methionine [lysosome] + 4 phenylalanine [lysosome] + 158 Pi [lysosome] + 8 proline [lysosome] + 14 serine [lysosome] + 12 threonine [lysosome] + 8 tryptophan [lysosome] + 4 tyrosine [lysosome] + 24 valine [lysosome]. (No4), encoded by CTSH.
- 9.4805e-07 prot_P53634 [extracellular] + pmet_HMR_5282 [lysosome] → 158 ADP [lysosome] + 39 alanine [lysosome] + 34 arginine [lysosome] + asparagine [lysosome] + 11 aspartate [lysosome] + 2 cysteine [lysosome] + 40 glutamate [lysosome] + 32 glutamine [lysosome] + 18 glycine [lysosome] + 2 histidine [lysosome] + 2 isoleucine [lysosome] + 41 leucine [lysosome] + 13 lysine [lysosome] + 8 methionine [lysosome] + 4 phenylalanine [lysosome] + 158 Pi [lysosome] + 8 proline [lysosome] + 14 serine [lysosome] + 12 threonine [lysosome] + 8 tryptophan [lysosome] + 4 tyrosine [lysosome] + 24 valine [lysosome]. (No5), encoded by CTSC.
- 8.8464e-06 prot_P07339 [extracellular] + pmet_HMR_5282 [lysosome] → 158 ADP [lysosome] + 39 alanine [lysosome] + 34 arginine [lysosome] + asparagine [lysosome] + 11 aspartate [lysosome] + 2 cysteine [lysosome] + 40 glutamate [lysosome] + 32 glutamine [lysosome] + 18 glycine [lysosome] + 2 histidine [lysosome] + 2 isoleucine [lysosome] + 41 leucine [lysosome] + 13 lysine [lysosome] + 8 methionine [lysosome] + 4 phenylalanine [lysosome] + 158 Pi [lysosome] + 8 proline [lysosome] + 14 serine [lysosome] + 12 threonine [lysosome] + 8 tryptophan [lysosome] + 4 tyrosine [lysosome] + 24 valine [lysosome]. (No6), encoded by CTSD.
- 5.5556e-06 prot_P07711 [extracellular] + pmet_HMR_5282 [lysosome] → 158 ADP [lysosome] + 39 alanine [lysosome] + 34 arginine [lysosome] + asparagine [lysosome] + 11 aspartate [lysosome] + 2 cysteine [lysosome] + 40 glutamate [lysosome] + 32 glutamine [lysosome] + 18 glycine [lysosome] + 2 histidine [lysosome] + 2 isoleucine [lysosome] + 41 leucine [lysosome] + 13 lysine [lysosome] + 8 methionine [lysosome] + 4 phenylalanine [lysosome] + 158 Pi [lysosome] + 8 proline [lysosome] + 14 serine [lysosome] + 12 threonine [lysosome] + 8 tryptophan [lysosome] + 4 tyrosine [lysosome] + 24 valine [lysosome]. (No7), encoded by CTSL.
- 1.7806e-06 prot_O60911 [extracellular] + pmet_HMR_5282 [lysosome] → 158 ADP [lysosome] + 39 alanine [lysosome] + 34 arginine [lysosome] + asparagine [lysosome] + 11 aspartate [lysosome] + 2 cysteine [lysosome] + 40 glutamate [lysosome] + 32 glutamine [lysosome] + 18 glycine [lysosome] + 2 histidine [lysosome] + 2 isoleucine [lysosome] + 41 leucine [lysosome] + 13 lysine [lysosome] + 8 methionine [lysosome] + 4 phenylalanine [lysosome] + 158 Pi [lysosome] + 8 proline [lysosome] + 14 serine [lysosome] + 12 threonine [lysosome] + 8 tryptophan [lysosome] + 4 tyrosine [lysosome] + 24 valine [lysosome]. (No8), encoded by CTSV.
- 3.0525e-06 prot_P43235 [extracellular] + pmet_HMR_5282 [lysosome] → 158 ADP [lysosome] + 39 alanine [lysosome] + 34 arginine [lysosome] + asparagine [lysosome] + 11 aspartate [lysosome] + 2 cysteine [lysosome] + 40 glutamate [lysosome] + 32 glutamine [lysosome] + 18 glycine [lysosome] + 2 histidine [lysosome] + 2 isoleucine [lysosome] + 41 leucine [lysosome] + 13 lysine [lysosome] + 8 methionine [lysosome] + 4 phenylalanine [lysosome] + 158 Pi [lysosome] + 8 proline [lysosome] + 14 serine [lysosome] + 12 threonine [lysosome] + 8 tryptophan [lysosome] + 4 tyrosine [lysosome] + 24 valine [lysosome]. (No9), encoded by CTSK.
- 6.3131e-06 prot_P25774 [extracellular] + pmet_HMR_5282 [lysosome] → 158 ADP [lysosome] + 39 alanine [lysosome] + 34 arginine [lysosome] + asparagine [lysosome] + 11 aspartate [lysosome] + 2 cysteine [lysosome] + 40 glutamate [lysosome] + 32 glutamine [lysosome] + 18 glycine [lysosome] + 2 histidine [lysosome] + 2 isoleucine [lysosome] + 41 leucine [lysosome] + 13 lysine [lysosome] + 8 methionine [lysosome] + 4 phenylalanine [lysosome] + 158 Pi [lysosome] + 8 proline [lysosome] + 14 serine [lysosome] + 12 threonine [lysosome] + 8 tryptophan [lysosome] + 4 tyrosine [lysosome] + 24 valine [lysosome]. (No10), encoded by CTSS.
- 7.6313e-07 prot_P07858 [extracellular] + pmet_HMR_5282 [lysosome] → 158 ADP [lysosome] + 39 alanine [lysosome] + 34 arginine [lysosome] + asparagine [lysosome] + 11 aspartate [lysosome] + 2 cysteine [lysosome] + 40 glutamate [lysosome] + 32 glutamine [lysosome] + 18 glycine [lysosome] + 2 histidine [lysosome] + 2 isoleucine [lysosome] + 41 leucine [lysosome] + 13 lysine [lysosome] + 8 methionine [lysosome] + 4 phenylalanine [lysosome] + 158 Pi [lysosome] + 8 proline [lysosome] + 14 serine [lysosome] + 12 threonine [lysosome] + 8 tryptophan [lysosome] + 4 tyrosine [lysosome] + 24 valine [lysosome]. (No11), encoded by CTSB.
- 6.6677e-06 prot_O14773 [extracellular] + pmet_HMR_5282 [lysosome] → 158 ADP [lysosome] + 39 alanine [lysosome] + 34 arginine [lysosome] + asparagine [lysosome] + 11 aspartate [lysosome] + 2 cysteine [lysosome] + 40 glutamate [lysosome] + 32 glutamine [lysosome] + 18 glycine [lysosome] + 2 histidine [lysosome] + 2 isoleucine [lysosome] + 41 leucine [lysosome] + 13 lysine [lysosome] + 8 methionine [lysosome] + 4 phenylalanine [lysosome] + 158 Pi [lysosome] + 8 proline [lysosome] + 14 serine [lysosome] + 12 threonine [lysosome] + 8 tryptophan [lysosome] + 4 tyrosine [lysosome] + 24 valine [lysosome]. (No12), encoded by TPP1.
- 9.5785e-05 prot_Q9UBX1 [extracellular] + pmet_HMR_5282 [lysosome] → 158 ADP [lysosome] + 39 alanine [lysosome] + 34 arginine [lysosome] + asparagine [lysosome] + 11 aspartate [lysosome] + 2 cysteine [lysosome] + 40 glutamate [lysosome] + 32 glutamine [lysosome] + 18 glycine [lysosome] + 2 histidine [lysosome] + 2 isoleucine [lysosome] + 41 leucine [lysosome] + 13 lysine [lysosome] + 8 methionine [lysosome] + 4 phenylalanine [lysosome] + 158 Pi [lysosome] + 8 proline [lysosome] + 14 serine [lysosome] + 12 threonine [lysosome] + 8 tryptophan [lysosome] + 4 tyrosine [lysosome] + 24 valine [lysosome]. (No13), encoded by CTSF.
- 7.6313e-07 prot_P43234 [extracellular] + pmet_HMR_5282 [lysosome] → 158 ADP [lysosome] + 39 alanine [lysosome] + 34 arginine [lysosome] + asparagine [lysosome] + 11 aspartate [lysosome] + 2 cysteine [lysosome] + 40 glutamate [lysosome] + 32 glutamine [lysosome] + 18 glycine [lysosome] + 2 histidine [lysosome] + 2 isoleucine [lysosome] + 41 leucine [lysosome] + 13 lysine [lysosome] + 8 methionine [lysosome] + 4 phenylalanine [lysosome] + 158 Pi [lysosome] + 8 proline [lysosome] + 14 serine [lysosome] + 12 threonine [lysosome] + 8 tryptophan [lysosome] + 4 tyrosine [lysosome] + 24 valine [lysosome]. (No14), encoded by CTSO.
- apoA1 + 133 ATP + 133 H2O → pmet_HMR_5284 in the lysosome. (arm), encoded by CTSA or LGMN or CTSZ or CTSH or CTSC or CTSD or CTSL or CTSV or CTSK or CTSS or CTSB or TPP1 or CTSF or CTSO.
- 1.5632e-07 prot_P10619 [extracellular] + pmet_HMR_5284 [lysosome] → 133 ADP [lysosome] + 23 alanine [lysosome] + 17 arginine [lysosome] + 5 asparagine [lysosome] + 16 aspartate [lysosome] + 30 glutamate [lysosome] + 19 glutamine [lysosome] + 11 glycine [lysosome] + 6 histidine [lysosome] + 41 leucine [lysosome] + 22 lysine [lysosome] + 4 methionine [lysosome] + 8 phenylalanine [lysosome] + 133 Pi [lysosome] + 10 proline [lysosome] + 16 serine [lysosome] + 12 threonine [lysosome] + 5 tryptophan [lysosome] + 7 tyrosine [lysosome] + 15 valine [lysosome]. (No1), encoded by CTSA.
- 6.0386e-06 prot_Q99538 [extracellular] + pmet_HMR_5284 [lysosome] → 133 ADP [lysosome] + 23 alanine [lysosome] + 17 arginine [lysosome] + 5 asparagine [lysosome] + 16 aspartate [lysosome] + 30 glutamate [lysosome] + 19 glutamine [lysosome] + 11 glycine [lysosome] + 6 histidine [lysosome] + 41 leucine [lysosome] + 22 lysine [lysosome] + 4 methionine [lysosome] + 8 phenylalanine [lysosome] + 133 Pi [lysosome] + 10 proline [lysosome] + 16 serine [lysosome] + 12 threonine [lysosome] + 5 tryptophan [lysosome] + 7 tyrosine [lysosome] + 15 valine [lysosome]. (No2), encoded by LGMN.
- 4.5687e-05 prot_Q9UBR2 [extracellular] + pmet_HMR_5284 [lysosome] → 133 ADP [lysosome] + 23 alanine [lysosome] + 17 arginine [lysosome] + 5 asparagine [lysosome] + 16 aspartate [lysosome] + 30 glutamate [lysosome] + 19 glutamine [lysosome] + 11 glycine [lysosome] + 6 histidine [lysosome] + 41 leucine [lysosome] + 22 lysine [lysosome] + 4 methionine [lysosome] + 8 phenylalanine [lysosome] + 133 Pi [lysosome] + 10 proline [lysosome] + 16 serine [lysosome] + 12 threonine [lysosome] + 5 tryptophan [lysosome] + 7 tyrosine [lysosome] + 15 valine [lysosome]. (No3), encoded by CTSZ.
- 0.00010979 prot_P09668 [extracellular] + pmet_HMR_5284 [lysosome] → 133 ADP [lysosome] + 23 alanine [lysosome] + 17 arginine [lysosome] + 5 asparagine [lysosome] + 16 aspartate [lysosome] + 30 glutamate [lysosome] + 19 glutamine [lysosome] + 11 glycine [lysosome] + 6 histidine [lysosome] + 41 leucine [lysosome] + 22 lysine [lysosome] + 4 methionine [lysosome] + 8 phenylalanine [lysosome] + 133 Pi [lysosome] + 10 proline [lysosome] + 16 serine [lysosome] + 12 threonine [lysosome] + 5 tryptophan [lysosome] + 7 tyrosine [lysosome] + 15 valine [lysosome]. (No4), encoded by CTSH.
- 9.4805e-07 prot_P53634 [extracellular] + pmet_HMR_5284 [lysosome] → 133 ADP [lysosome] + 23 alanine [lysosome] + 17 arginine [lysosome] + 5 asparagine [lysosome] + 16 aspartate [lysosome] + 30 glutamate [lysosome] + 19 glutamine [lysosome] + 11 glycine [lysosome] + 6 histidine [lysosome] + 41 leucine [lysosome] + 22 lysine [lysosome] + 4 methionine [lysosome] + 8 phenylalanine [lysosome] + 133 Pi [lysosome] + 10 proline [lysosome] + 16 serine [lysosome] + 12 threonine [lysosome] + 5 tryptophan [lysosome] + 7 tyrosine [lysosome] + 15 valine [lysosome]. (No5), encoded by CTSC.
- 8.8464e-06 prot_P07339 [extracellular] + pmet_HMR_5284 [lysosome] → 133 ADP [lysosome] + 23 alanine [lysosome] + 17 arginine [lysosome] + 5 asparagine [lysosome] + 16 aspartate [lysosome] + 30 glutamate [lysosome] + 19 glutamine [lysosome] + 11 glycine [lysosome] + 6 histidine [lysosome] + 41 leucine [lysosome] + 22 lysine [lysosome] + 4 methionine [lysosome] + 8 phenylalanine [lysosome] + 133 Pi [lysosome] + 10 proline [lysosome] + 16 serine [lysosome] + 12 threonine [lysosome] + 5 tryptophan [lysosome] + 7 tyrosine [lysosome] + 15 valine [lysosome]. (No6), encoded by CTSD.
- 5.5556e-06 prot_P07711 [extracellular] + pmet_HMR_5284 [lysosome] → 133 ADP [lysosome] + 23 alanine [lysosome] + 17 arginine [lysosome] + 5 asparagine [lysosome] + 16 aspartate [lysosome] + 30 glutamate [lysosome] + 19 glutamine [lysosome] + 11 glycine [lysosome] + 6 histidine [lysosome] + 41 leucine [lysosome] + 22 lysine [lysosome] + 4 methionine [lysosome] + 8 phenylalanine [lysosome] + 133 Pi [lysosome] + 10 proline [lysosome] + 16 serine [lysosome] + 12 threonine [lysosome] + 5 tryptophan [lysosome] + 7 tyrosine [lysosome] + 15 valine [lysosome]. (No7), encoded by CTSL.
- 1.7806e-06 prot_O60911 [extracellular] + pmet_HMR_5284 [lysosome] → 133 ADP [lysosome] + 23 alanine [lysosome] + 17 arginine [lysosome] + 5 asparagine [lysosome] + 16 aspartate [lysosome] + 30 glutamate [lysosome] + 19 glutamine [lysosome] + 11 glycine [lysosome] + 6 histidine [lysosome] + 41 leucine [lysosome] + 22 lysine [lysosome] + 4 methionine [lysosome] + 8 phenylalanine [lysosome] + 133 Pi [lysosome] + 10 proline [lysosome] + 16 serine [lysosome] + 12 threonine [lysosome] + 5 tryptophan [lysosome] + 7 tyrosine [lysosome] + 15 valine [lysosome]. (No8), encoded by CTSV.
- 3.0525e-06 prot_P43235 [extracellular] + pmet_HMR_5284 [lysosome] → 133 ADP [lysosome] + 23 alanine [lysosome] + 17 arginine [lysosome] + 5 asparagine [lysosome] + 16 aspartate [lysosome] + 30 glutamate [lysosome] + 19 glutamine [lysosome] + 11 glycine [lysosome] + 6 histidine [lysosome] + 41 leucine [lysosome] + 22 lysine [lysosome] + 4 methionine [lysosome] + 8 phenylalanine [lysosome] + 133 Pi [lysosome] + 10 proline [lysosome] + 16 serine [lysosome] + 12 threonine [lysosome] + 5 tryptophan [lysosome] + 7 tyrosine [lysosome] + 15 valine [lysosome]. (No9), encoded by CTSK.
- 6.3131e-06 prot_P25774 [extracellular] + pmet_HMR_5284 [lysosome] → 133 ADP [lysosome] + 23 alanine [lysosome] + 17 arginine [lysosome] + 5 asparagine [lysosome] + 16 aspartate [lysosome] + 30 glutamate [lysosome] + 19 glutamine [lysosome] + 11 glycine [lysosome] + 6 histidine [lysosome] + 41 leucine [lysosome] + 22 lysine [lysosome] + 4 methionine [lysosome] + 8 phenylalanine [lysosome] + 133 Pi [lysosome] + 10 proline [lysosome] + 16 serine [lysosome] + 12 threonine [lysosome] + 5 tryptophan [lysosome] + 7 tyrosine [lysosome] + 15 valine [lysosome]. (No10), encoded by CTSS.
- 7.6313e-07 prot_P07858 [extracellular] + pmet_HMR_5284 [lysosome] → 133 ADP [lysosome] + 23 alanine [lysosome] + 17 arginine [lysosome] + 5 asparagine [lysosome] + 16 aspartate [lysosome] + 30 glutamate [lysosome] + 19 glutamine [lysosome] + 11 glycine [lysosome] + 6 histidine [lysosome] + 41 leucine [lysosome] + 22 lysine [lysosome] + 4 methionine [lysosome] + 8 phenylalanine [lysosome] + 133 Pi [lysosome] + 10 proline [lysosome] + 16 serine [lysosome] + 12 threonine [lysosome] + 5 tryptophan [lysosome] + 7 tyrosine [lysosome] + 15 valine [lysosome]. (No11), encoded by CTSB.
- 6.6677e-06 prot_O14773 [extracellular] + pmet_HMR_5284 [lysosome] → 133 ADP [lysosome] + 23 alanine [lysosome] + 17 arginine [lysosome] + 5 asparagine [lysosome] + 16 aspartate [lysosome] + 30 glutamate [lysosome] + 19 glutamine [lysosome] + 11 glycine [lysosome] + 6 histidine [lysosome] + 41 leucine [lysosome] + 22 lysine [lysosome] + 4 methionine [lysosome] + 8 phenylalanine [lysosome] + 133 Pi [lysosome] + 10 proline [lysosome] + 16 serine [lysosome] + 12 threonine [lysosome] + 5 tryptophan [lysosome] + 7 tyrosine [lysosome] + 15 valine [lysosome]. (No12), encoded by TPP1.
- 9.5785e-05 prot_Q9UBX1 [extracellular] + pmet_HMR_5284 [lysosome] → 133 ADP [lysosome] + 23 alanine [lysosome] + 17 arginine [lysosome] + 5 asparagine [lysosome] + 16 aspartate [lysosome] + 30 glutamate [lysosome] + 19 glutamine [lysosome] + 11 glycine [lysosome] + 6 histidine [lysosome] + 41 leucine [lysosome] + 22 lysine [lysosome] + 4 methionine [lysosome] + 8 phenylalanine [lysosome] + 133 Pi [lysosome] + 10 proline [lysosome] + 16 serine [lysosome] + 12 threonine [lysosome] + 5 tryptophan [lysosome] + 7 tyrosine [lysosome] + 15 valine [lysosome]. (No13), encoded by CTSF.
- 7.6313e-07 prot_P43234 [extracellular] + pmet_HMR_5284 [lysosome] → 133 ADP [lysosome] + 23 alanine [lysosome] + 17 arginine [lysosome] + 5 asparagine [lysosome] + 16 aspartate [lysosome] + 30 glutamate [lysosome] + 19 glutamine [lysosome] + 11 glycine [lysosome] + 6 histidine [lysosome] + 41 leucine [lysosome] + 22 lysine [lysosome] + 4 methionine [lysosome] + 8 phenylalanine [lysosome] + 133 Pi [lysosome] + 10 proline [lysosome] + 16 serine [lysosome] + 12 threonine [lysosome] + 5 tryptophan [lysosome] + 7 tyrosine [lysosome] + 15 valine [lysosome]. (No14), encoded by CTSO.
- 175 ATP + glycogenin + 175 H2O → pmet_HMR_5288 in the cytosol. (arm), encoded by HACD1 or HACD2.
- pmet_HMR_5288 [cytosol] + 6.6138e-11 prot_B0YJ81 [extracellular] → 175 ADP [cytosol] + 22 alanine [cytosol] + 12 arginine [cytosol] + 12 asparagine [cytosol] + 26 aspartate [cytosol] + 6 cysteine [cytosol] + 15 glutamate [cytosol] + 14 glutamine [cytosol] + 18 glycine [cytosol] + 9 histidine [cytosol] + 12 isoleucine [cytosol] + 39 leucine [cytosol] + 18 lysine [cytosol] + 8 methionine [cytosol] + 20 phenylalanine [cytosol] + 175 Pi [cytosol] + 15 proline [cytosol] + 31 serine [cytosol] + 25 threonine [cytosol] + 7 tryptophan [cytosol] + 13 tyrosine [cytosol] + 28 valine [cytosol]. (No1), encoded by HACD1.
- pmet_HMR_5288 [cytosol] + 6.6138e-11 prot_Q6Y1H2 [extracellular] → 175 ADP [cytosol] + 22 alanine [cytosol] + 12 arginine [cytosol] + 12 asparagine [cytosol] + 26 aspartate [cytosol] + 6 cysteine [cytosol] + 15 glutamate [cytosol] + 14 glutamine [cytosol] + 18 glycine [cytosol] + 9 histidine [cytosol] + 12 isoleucine [cytosol] + 39 leucine [cytosol] + 18 lysine [cytosol] + 8 methionine [cytosol] + 20 phenylalanine [cytosol] + 175 Pi [cytosol] + 15 proline [cytosol] + 31 serine [cytosol] + 25 threonine [cytosol] + 7 tryptophan [cytosol] + 13 tyrosine [cytosol] + 28 valine [cytosol]. (No2), encoded by HACD2.